EMBL GEMs Halomonas campaniensis LS21: Inorganic Ion Transport and Metabolism
Organism: Halomonas campaniensis LS21
32 reactions and 28 genes.
The model file names no subsystems; reactions are grouped by the subsystem or pathway that their identifiers have in BiGG, VMH, KEGG or MetaCyc, so a group may be only a fragment of its pathway.

1. Calcium / sodium antiporter (1:1) (CAt6pp)
   Calcium [cytosol] + Sodium [periplasm] ⇌ Sodium [cytosol] + Calcium [periplasm]
   Genes: WP_038483840.1

2. Chloride transport out via proton antiport (2:1) (periplasm) (CLt3_2pp)
   H+ [cytosol] + 2 Chloride [periplasm] → 2 Chloride [cytosol] + H+ [periplasm]
   Genes: WP_038479895.1

3. Cobalt transport in via permease (no H+) (COBALT2tpp)
   Co2+ [periplasm] → Co2+ [cytosol]

4. Cuprous Oxidase (Cu+1) (CU1Opp), EC 1.16.3
   4 Cu+ + 4 H+ + O2 → 4 Cu2+ + 2 H2O  (periplasm)
   Genes: WP_038485083.1

5. Copper transport in via permease (no H+) (CU2tpp)
   Cu2+ [periplasm] → Cu2+ [cytosol]

6. Copper (Cu+2) ABC transporter (periplasm) (CU2abcpp), EC 3.6.3.4
   ATP [cytosol] + Cu2+ [cytosol] + H2O [cytosol] → ADP [cytosol] + H+ [cytosol] + Phosphate [cytosol] + Cu2+ [periplasm]
   Genes: WP_051626493.1

7. Iron (II) transport via ABC system (periplasm) (FE2abcpp)
   ATP [cytosol] + H2O [cytosol] + Fe2+ [periplasm] → ADP [cytosol] + Fe2+ [cytosol] + H+ [cytosol] + Phosphate [cytosol]
   Genes: WP_038482373.1 or WP_038485605.1

8. Fe-enterobactin transport via ABC system (periplasm) (FEENTERabcpp), EC 3.6.3.34
   ATP [cytosol] + H2O [cytosol] + Fe-enterobactin [periplasm] → ADP [cytosol] + Fe-enterobactin [cytosol] + H+ [cytosol] + Phosphate [cytosol]

9. Fe-enterobactin reduction (Fe(III)-unloading) (FEENTERR3)
   2 Fe-enterobactin + Reduced riboflavin → 2 Enterochelin + 2 Fe2+ + 2 H+ + Riboflavin  (cytosol)

10. Enterochelin transport (secretion periplasm) (FEENTERtex)
   Enterochelin [periplasm] + H+ [periplasm] → H+ [cytosol] + Enterochelin [extracellular space]
   Genes: WP_038482358.1

11. Ferroxidase (FEROpp), EC 1.16.3.1
   4 Fe2+ + 4 H+ + O2 → 4 Fe3+ + 2 H2O  (periplasm)
   Genes: WP_038485083.1

12. Iron (III) transport via ABC system (periplasm to cytoplasm) (FE3abcpp), EC 3.6.3.30
   ATP [cytosol] + H2O [cytosol] + Fe3+ [periplasm] → ADP [cytosol] + Fe3+ [cytosol] + H+ [cytosol] + Phosphate [cytosol]
   Genes: WP_038478246.1 and WP_038478252.1 and WP_038478825.1

13. Magnesium (Mg+2) ABC transporter (ubtake, periplasm) (MG2uabcpp), EC 3.6.3.2
   ATP [cytosol] + H2O [cytosol] + Magnesium [periplasm] → ADP [cytosol] + H+ [cytosol] + Magnesium [cytosol] + Phosphate [cytosol]
   Genes: WP_038479839.1

14. Molybdate transport via ABC system (periplasm) (MOBDabcpp), EC 3.6.3.29
   ATP [cytosol] + H2O [cytosol] + Molybdate [periplasm] → ADP [cytosol] + H+ [cytosol] + Molybdate [cytosol] + Phosphate [cytosol]
   Genes: (WP_038482793.1 and WP_038482796.1 and WP_038482799.1) or (WP_038482793.1 and WP_038482796.1 and WP_038482799.1 and WP_038482802.1)

15. Sodium transport out via proton antiport (cytoplasm to periplasm) (NAt3pp)
   Sodium [cytosol] + H+ [periplasm] → H+ [cytosol] + Sodium [periplasm]
   Genes: WP_038479132.1

16. Ammonia reversible transport (periplasm) (NH4tpp)
   Ammonium [periplasm] ⇌ Ammonium [cytosol]
   Genes: none (spontaneous)

17. Nickle (Ni+2) transport out via proton antiport (periplasm) (NI2t3pp)
   Nickel [cytosol] + H+ [periplasm] → H+ [cytosol] + Nickel [periplasm]

18. NO transport (diffusion) (NOtpp)
   Nitric oxide [periplasm] ⇌ Nitric oxide [cytosol]
   Genes: none (spontaneous)

19. O2 transport via diffusion (periplasm) (O2tpp)
   O2 [periplasm] ⇌ O2 [cytosol]
   Genes: none (spontaneous)

20. Phosphate transport via ABC system (uptake, periplasm) (PIuabcpp), EC 3.6.3.27
   ATP [cytosol] + H2O [cytosol] + Phosphate [periplasm] → ADP [cytosol] + H+ [cytosol] + 2 Phosphate [cytosol]
   Genes: WP_038479676.1 and WP_038479678.1 and WP_038479680.1 and WP_038479682.1

21. Salmochelin S4 Fe III transport via ABC system periplasm (SALCHS4FEabcpp)
   ATP [cytosol] + H2O [cytosol] + Salmochelin-S4-Fe-III [periplasm] → ADP [cytosol] + H+ [cytosol] + Phosphate [cytosol] + Salmochelin-S4-Fe-III [cytosol]

22. Salmochelin S4 Fe III reduction Fe III unloading (SALCHS4FER3)
   Reduced riboflavin + 2 Salmochelin-S4-Fe-III → 2 Fe2+ + 2 H+ + Riboflavin + 2 Salmochelin-S4  (cytosol)

23. Salmochelin S4 transport secretion periplasm (SALCHS4tex)
   H+ [periplasm] + Salmochelin-S4 [periplasm] → H+ [cytosol] + Salmochelin-S4 [extracellular space]

24. Sulfate transport in via proton symport (periplasm to cytoplasm) (SO4t2pp)
   H+ [periplasm] + Sulfate [periplasm] → H+ [cytosol] + Sulfate [cytosol]
   Genes: WP_038477821.1

25. Sulfate transport via ABC system (periplasm) (SULabcpp), EC 3.6.3.25
   ATP [cytosol] + H2O [cytosol] + Sulfate [periplasm] → ADP [cytosol] + H+ [cytosol] + Phosphate [cytosol] + Sulfate [cytosol]
   Genes: (WP_038482793.1 and WP_038482796.1 and WP_038482799.1) or (WP_038482793.1 and WP_038482796.1 and WP_038482799.1 and WP_038482802.1)

26. Thiosulfate transport via ABC system (periplasm) (TSULabcpp), EC 3.6.3.25
   ATP [cytosol] + H2O [cytosol] + Thiosulfate [periplasm] → ADP [cytosol] + H+ [cytosol] + Phosphate [cytosol] + Thiosulfate [cytosol]
   Genes: (WP_038482793.1 and WP_038482796.1 and WP_038482799.1) or (WP_038482793.1 and WP_038482796.1 and WP_038482799.1 and WP_038482802.1)

27. Zinc transport in via permease (no H+) (ZN2tpp)
   Zinc [periplasm] → Zinc [cytosol]

28. Potassium ABC transporter (periplasm) (Kabcpp), EC 3.6.3.12
   ATP [cytosol] + H2O [cytosol] + Potassium [periplasm] → ADP [cytosol] + H+ [cytosol] + Potassium [cytosol] + Phosphate [cytosol]
   Genes: WP_038483289.1 and WP_038483292.1 and WP_084183782.1

29. Potassium transport out via proton antiport (periplasm) (Kt3pp)
   Potassium [cytosol] + H+ [periplasm] → H+ [cytosol] + Potassium [periplasm]
   Genes: WP_038479132.1 or WP_038485149.1

30. Potassium transport in via proton symport (periplasm) (Kt2pp)
   H+ [periplasm] + Potassium [periplasm] → H+ [cytosol] + Potassium [cytosol]
   Genes: WP_038481390.1 or (WP_038481387.1 and WP_038481390.1)

31. Nitrite transport in via proton symport, reversible (periplasm) (NO2t2rpp)
   H+ [periplasm] + Nitrite [periplasm] ⇌ H+ [cytosol] + Nitrite [cytosol]
   Genes: WP_038484903.1

32. Nitrate transport in via nitrite antiport (periplasm) (NO3t7pp)
   Nitrite [cytosol] + Nitrate [periplasm] → Nitrate [cytosol] + Nitrite [periplasm]
   Genes: WP_038484903.1